# Microbial metabolism in diverse environments - Cucumis sativus (cucumber) (part 2 of 2)
KEGG pathway csv01120
Organism: Cucumis sativus (cucumber) (Eukaryotes > Plants > Eudicots > Cucumber family)
The steps and any description are KEGG's general ones. This genome's genes are matched to them by orthology.

## Further reactions
* L-Glutamate <=> L-Glutamyl-tRNA(Glu). tRNA(Glu) + L-Glutamate + ATP <=> L-Glutamyl-tRNA(Glu) + Diphosphate + AMP (R05578, EC 6.1.1.17). Catalysed by glutamyl-tRNA synthetase: 101212759, 101218513.
* L-Glutamyl-tRNA(Glu) <=> (S)-4-Amino-5-oxopentanoate. L-Glutamyl-tRNA(Glu) + NADPH + H+ <=> (S)-4-Amino-5-oxopentanoate + tRNA(Glu) + NADP+ (R04109, EC 1.2.1.70). Catalysed by glutamyl-tRNA reductase: 101208135, 101220615.
* (S)-4-Amino-5-oxopentanoate <=> 5-Aminolevulinate. 5-Aminolevulinate <=> (S)-4-Amino-5-oxopentanoate (R02272, EC 5.4.3.8). Catalysed by glutamate-1-semialdehyde 2,1-aminomutase: 101207399.
* 5-Aminolevulinate <=> Porphobilinogen. 2 5-Aminolevulinate <=> Porphobilinogen + 2 H2O (R00036, EC 4.2.1.24). Catalysed by porphobilinogen synthase: 101222312.
* Porphobilinogen <=> Hydroxymethylbilane. 4 Porphobilinogen + H2O <=> Hydroxymethylbilane + 4 Ammonia (R00084, EC 2.5.1.61). Catalysed by hydroxymethylbilane synthase: 101219749.
* Hydroxymethylbilane <=> Uroporphyrinogen III. Hydroxymethylbilane <=> Uroporphyrinogen III + H2O (R03165, EC 4.2.1.75). Catalysed by uroporphyrinogen-III synthase: 101203770.
* Uroporphyrinogen III <=> Precorrin 2. 2 S-Adenosyl-L-methionine + Uroporphyrinogen III <=> 2 S-Adenosyl-L-homocysteine + Precorrin 2 (R03194, EC 2.1.1.107). Catalysed by uroporphyrin-III C-methyltransferase: 101222061.
* Isocitrate <=> Glyoxylate. Isocitrate <=> Succinate + Glyoxylate (R00479, EC 4.1.3.1). Catalysed by isocitrate/methylisocitrate lyase: 101214114.
* Isocitrate <=> 2-Oxoglutarate. Isocitrate + NAD+ <=> 2-Oxoglutarate + CO2 + NADH + H+ (R00709, EC 1.1.1.41). Catalysed by isocitrate dehydrogenase (NAD+): 101213909, 101214612, 101219331.
* 3-Phospho-D-glycerate <=> 3-Phosphonooxypyruvate. 3-Phospho-D-glycerate + NAD+ <=> 3-Phosphonooxypyruvate + NADH + H+ (R01513, EC 1.1.1.95). Catalysed by D-3-phosphoglycerate dehydrogenase / 2-oxoglutarate reductase: 101219910, 101221689, 116405524.
* D-Glyceraldehyde 3-phosphate <=> 3-Phospho-D-glycerate. D-Glyceraldehyde 3-phosphate + NADP+ + H2O <=> 3-Phospho-D-glycerate + NADPH + H+ (R01058, EC 1.2.1.9). Catalysed by glyceraldehyde-3-phosphate dehydrogenase (NADP+): 101208699.
* D-Fructose 6-phosphate <=> D-Fructose 1,6-bisphosphate. Diphosphate + D-Fructose 6-phosphate <=> Orthophosphate + D-Fructose 1,6-bisphosphate (R00764, EC 2.7.1.90). Catalysed by diphosphate-dependent phosphofructokinase: 101203616, 101208728, 101215219.
* D-Ribose 5-phosphate <=> 5-Phospho-alpha-D-ribose 1-diphosphate. ATP + D-Ribose 5-phosphate <=> AMP + 5-Phospho-alpha-D-ribose 1-diphosphate (R01049, EC 2.7.6.1). Catalysed by ribose-phosphate pyrophosphokinase: 101216517, 101223065, 116402806.
* Delta1-Piperideine-2-carboxylate <=> L-Pipecolate. L-Pipecolate + NAD+ <=> Delta1-Piperideine-2-carboxylate + NADH + H+ (R02201, EC 1.5.1.1). Catalysed by 1-piperideine-2-carboxylate/1-pyrroline-2-carboxylate reductase [NAD(P)H]: 101210428.
* L-Pipecolate <=> (S)-2,3,4,5-Tetrahydropyridine-2-carboxylate. L-Pipecolate + Oxygen <=> (S)-2,3,4,5-Tetrahydropyridine-2-carboxylate + Hydrogen peroxide (R02204, EC 1.5.3.7). Catalysed by sarcosine oxidase / L-pipecolate oxidase: 101211572.
* L-2-Aminoadipate 6-semialdehyde <=> L-2-Aminoadipate. L-2-Aminoadipate 6-semialdehyde + NAD+ + H2O <=> L-2-Aminoadipate + NADH + H+ (R03102, EC 1.2.1.31). Catalysed by aldehyde dehydrogenase family 7 member A1: 101205436.
* L-2-Aminoadipate 6-semialdehyde <=> L-2-Aminoadipate. L-2-Aminoadipate 6-semialdehyde + NADP+ + H2O <=> L-2-Aminoadipate + NADPH + H+ (R03103, EC 1.2.1.31). Catalysed by aldehyde dehydrogenase family 7 member A1: 101205436.
* L-Serine <=> O-Acetyl-L-serine. L-Serine + Acetyl-CoA <=> O-Acetyl-L-serine + CoA (R00586, EC 2.3.1.30). Catalysed by serine O-acetyltransferase: 101213467, 101214370, 101214580.
* Hydrogen sulfide + O-Acetyl-L-serine <=> Acetate + L-Cysteine. O-Acetyl-L-serine + Hydrogen sulfide <=> L-Cysteine + Acetate (R00897, EC 2.5.1.47). Catalysed by cysteine synthase: 101216270, 101216358, 101216623, 101218606, 101218750, 101218979, 101219222; L-3-cyanoalanine synthase/ cysteine synthase: 101220896.
* L-Serine <=> 5,10-Methylenetetrahydromethanopterin. L-Serine + 5,6,7,8-Tetrahydromethanopterin <=> 5,10-Methylenetetrahydromethanopterin + Glycine + H2O (R09099, EC 2.1.2.1). Catalysed by glycine hydroxymethyltransferase: 101211272, 101212892, 101215287, 101215910, 101222240, 101222345.
* 2-Phospho-D-glycerate <=> 3-Phospho-D-glycerate (R01518, EC 5.4.2.11, 5.4.2.12). Catalysed by 2,3-bisphosphoglycerate-dependent phosphoglycerate mutase: 101211372, 101211596; 2,3-bisphosphoglycerate-independent phosphoglycerate mutase: 101217925; 2,3-bisphosphoglycerate-dependent phosphoglycerate mutase: 101209304.
* alpha-D-Glucose 6-phosphate <=> beta-D-Fructose 6-phosphate (R02740, EC 5.3.1.9). Catalysed by glucose-6-phosphate isomerase: 101217944, 101222586.
* Homogentisate <=> 4-Maleylacetoacetate. Homogentisate + Oxygen <=> 4-Maleylacetoacetate (R02519, EC 1.13.11.5). Catalysed by homogentisate 1,2-dioxygenase: 101206356.
* 4-Maleylacetoacetate <=> 4-Fumarylacetoacetate (R03181, EC 5.2.1.2). Catalysed by maleylacetoacetate isomerase: 101213302, 101213403, 116401624.
* 3-Fumarylpyruvate <=> Fumarate + Pyruvate. 3-Fumarylpyruvate + H2O <=> Fumarate + Pyruvate (R01085, EC 3.7.1.5). Catalysed by acylpyruvate hydrolase: 101207065.
* Formate <=> CO2. Formate + NAD+ <=> H+ + CO2 + NADH (R00519, EC 1.17.1.9). Catalysed by formate dehydrogenase: 101213516.
* S-(Hydroxymethyl)glutathione <=> S-Formylglutathione. S-(Hydroxymethyl)glutathione + NAD+ <=> S-Formylglutathione + NADH + H+ (R06983, EC 1.1.1.284). Catalysed by S-(hydroxymethyl)glutathione dehydrogenase / alcohol dehydrogenase: 101206456, 101208145, 101209737, 101211996, 101212881.
* S-Formylglutathione <=> Formate. S-Formylglutathione + H2O <=> Formate + Glutathione (R00527, EC 3.1.2.12). Catalysed by S-formylglutathione hydrolase: 101207741.
* D-Gluconic acid <=> 6-Phospho-D-gluconate. ATP + D-Gluconic acid <=> ADP + 6-Phospho-D-gluconate (R01737, EC 2.7.1.12). Catalysed by gluconokinase: 101216892.
* L-Aspartate 4-semialdehyde <=> (2S,4S)-4-Hydroxy-2,3,4,5-tetrahydrodipicolinate. L-Aspartate 4-semialdehyde + Pyruvate <=> (2S,4S)-4-Hydroxy-2,3,4,5-tetrahydrodipicolinate + H2O (R10147, EC 4.3.3.7). Catalysed by 4-hydroxy-tetrahydrodipicolinate synthase: 101211954.
* Xanthine <=> Urate. Xanthine + NAD+ + H2O <=> Urate + NADH + H+ (R02103, EC 1.17.1.4). Catalysed by xanthine dehydrogenase/oxidase: 101211977.
* Urate <=> 5-Hydroxyisourate. Urate + Oxygen + H2O <=> 5-Hydroxyisourate + Hydrogen peroxide (R02106, EC 1.7.3.3). Catalysed by urate oxidase: 101206975.
* (S)-Allantoin <=> Allantoate. (S)-Allantoin + H2O <=> Allantoate (R02425, EC 3.5.2.5). Catalysed by allantoinase: 101208006.
* Urea <=> HCO3- + Ammonia. Urea + 2 H2O <=> HCO3- + 2 Ammonia (R13420, EC 3.5.1.5). Catalysed by urease: 101209590.
* Ammonia <=> L-Glutamine. ATP + L-Glutamate + Ammonia <=> ADP + Orthophosphate + L-Glutamine (R00253, EC 6.3.1.2). Catalysed by glutamine synthetase: 101204471, 101212441, 101213413, 101215515, GS1 (101221473).
* (S)-Ureidoglycolate <=> Ammonia + CO2. (S)-Ureidoglycolate + H2O <=> Glyoxylate + 2 Ammonia + CO2 (R00469, EC 3.5.1.116). Catalysed by ureidoglycolate amidohydrolase: 101216373.
* Allantoate <=> (S)-Ureidoglycine. Allantoate + H2O <=> (S)-Ureidoglycine + Ammonia + CO2 (R02423, EC 3.5.3.9). Catalysed by allantoate deiminase: 101218785.
* (S)-Ureidoglycine <=> (S)-Ureidoglycolate. (S)-Ureidoglycine + H2O <=> (S)-Ureidoglycolate + Ammonia (R05554, EC 3.5.3.26). Catalysed by (S)-ureidoglycine aminohydrolase: 101218090.
* 1,3,7-Trimethyluric acid <=> 3,6,8-Trimethylallantoin. 1,3,7-Trimethyluric acid + Oxygen + 2 H2O <=> 3,6,8-Trimethylallantoin + CO2 + Hydrogen peroxide (R07981, EC 1.7.3.3). Catalysed by urate oxidase: 101206975.
* Acrylic acid <=> Acrylamide. Acrylic acid + Ammonia <=> Acrylamide + H2O (R05551, EC 3.5.1.4). Catalysed by amidase: 101204792, 101205119, 101205749, 101209171, 101209418, 101214819, 101215057.
* Sulfate <=> Adenylyl sulfate. ADP + Sulfate <=> Orthophosphate + Adenylyl sulfate (R00530, EC 2.7.7.5). Catalysed by sulfate adenylyltransferase (ADP) / adenylylsulfatase: 101205151.
* 3'-Phosphoadenylyl sulfate <=> Adenylyl sulfate. 3'-Phosphoadenylyl sulfate + H2O <=> Adenylyl sulfate + Orthophosphate (R00508, EC 3.1.3.7). Catalysed by 3'(2'), 5'-bisphosphate nucleotidase: 101205596, 101212119, 101215869; 3'(2'), 5'-bisphosphate nucleotidase / inositol polyphosphate 1-phosphatase: 101204881.
* Sulfite <=> Sulfate. Sulfite + Oxygen + H2O <=> Sulfate + Hydrogen peroxide (R00533, EC 1.8.3.1). Catalysed by sulfite oxidase: 101210754, 101214714.
* Sulfite <=> Adenylyl sulfate. AMP + Sulfite + Glutathione disulfide <=> Adenylyl sulfate + 2 Glutathione (R05717, EC 1.8.4.9). Catalysed by adenylyl-sulfate reductase (glutathione): 101211864, 101220567.
* S-Sulfanylglutathione <=> Sulfite. S-Sulfanylglutathione + Oxygen + H2O <=> Glutathione + Sulfite (R08678, EC 1.13.11.18). Catalysed by sulfur dioxygenase: 101221943.
* Methanethiol <=> Hydrogen sulfide. Methanethiol + Oxygen + H2O <=> Hydrogen sulfide + Formaldehyde + Hydrogen peroxide (R01851, EC 1.8.3.4). Catalysed by methanethiol oxidase: 101213660.
* Thiosulfate <=> Sulfite. Thiosulfate + Cyanide ion <=> Sulfite + Thiocyanate (R01931, EC 2.8.1.1). Catalysed by thiosulfate/3-mercaptopyruvate sulfurtransferase: 101220393.
* D-Glucose 1-phosphate <=> UDP-glucose. UTP + D-Glucose 1-phosphate <=> Diphosphate + UDP-glucose (R00289, EC 2.7.7.64, 2.7.7.9). Catalysed by UTP--glucose-1-phosphate uridylyltransferase: 101214883, 101220298; UDP-sugar pyrophosphorylase: 101202798.
* UDP-glucose <=> UDP-glucuronate. UDP-glucose + H2O + 2 NAD+ <=> UDP-glucuronate + 2 NADH + 2 H+ (R00286, EC 1.1.1.22). Catalysed by UDPglucose 6-dehydrogenase: 101203157, 101206505, 101222306, 116401645.
* O-Phospho-L-serine <=> L-Serine. O-Phospho-L-serine + H2O <=> L-Serine + Orthophosphate (R00582, EC 3.1.3.3). Catalysed by phosphoserine phosphatase: 101208305.
* Ethanol <=> Acetaldehyde. Ethanol + NADP+ <=> Acetaldehyde + NADPH + H+ (R00746, EC 1.1.1.2). Catalysed by alcohol dehydrogenase (NADP+): 101203731, 101204929, 101209692, 101209936, 101210186, 101210436, 105434862.
* Ethanol <=> Acetaldehyde. Ethanol + NAD+ <=> Acetaldehyde + NADH + H+ (R00754, EC 1.1.1.1). Catalysed by S-(hydroxymethyl)glutathione dehydrogenase / alcohol dehydrogenase: 101206456, 101208145, 101209737, 101211996, 101212881; alcohol dehydrogenase class-P: 101206036, 101209854, 101210776, 101212994, 116405020.
* D-Fructose 1-phosphate <=> Glycerone phosphate. D-Fructose 1-phosphate <=> Glycerone phosphate + D-Glyceraldehyde (R02568, EC 4.1.2.13). Catalysed by fructose-bisphosphate aldolase, class I: 101204323, 101209044, 101209429, 101218080, 101219476.
* alpha-D-Glucose <=> beta-D-Glucose (R01602, EC 5.1.3.3). Catalysed by aldose 1-epimerase: 101203750, 101213425, 101222545.
* beta-D-Glucose <=> beta-D-Glucose 6-phosphate. ATP + beta-D-Glucose <=> ADP + beta-D-Glucose 6-phosphate (R01600, EC 2.7.1.1). Catalysed by hexokinase: 101208701, 101215511, 101216058, 101218300, 101219491, 101221598.
* alpha-D-Glucose <=> alpha-D-Glucose 6-phosphate. ATP + alpha-D-Glucose <=> ADP + alpha-D-Glucose 6-phosphate (R01786, EC 2.7.1.1). Catalysed by hexokinase: 101208701, 101215511, 101216058, 101218300, 101219491, 101221598.
* D-Glucose 1-phosphate <=> alpha-D-Glucose 6-phosphate (R00959, EC 5.4.2.2). Catalysed by phosphoglucomutase: 101209451, 101218883.
* Benzoyl phosphate <=> Benzoate. Benzoyl phosphate + H2O <=> Benzoate + Orthophosphate (R01421, EC 3.6.1.7). Catalysed by acylphosphatase: 101221855.
* D-Glucuronate <=> D-Glucuronate 1-phosphate. ATP + D-Glucuronate <=> ADP + D-Glucuronate 1-phosphate (R01476, EC 2.7.1.43). Catalysed by glucuronokinase: 101220205.
* D-Glucuronate 1-phosphate <=> UDP-glucuronate. UTP + D-Glucuronate 1-phosphate <=> Diphosphate + UDP-glucuronate (R01381, EC 2.7.7.64). Catalysed by UDP-sugar pyrophosphorylase: 101202798.
* Pyridoxine <=> Pyridoxal. Pyridoxine + NADP+ <=> Pyridoxal + NADPH + H+ (R01708, EC 1.1.1.65). Catalysed by pyridoxine 4-dehydrogenase: 101218000.
* Pyridoxamine <=> Pyridoxal. Pyridoxamine + H2O + Oxygen <=> Pyridoxal + Ammonia + Hydrogen peroxide (R01710, EC 1.4.3.5). Catalysed by pyridoxamine 5'-phosphate oxidase: 101207384; pyridoxal 5'-phosphate synthase / NAD(P)H-hydrate epimerase: 101207469.
* Pyridoxine <=> Pyridoxal. Pyridoxine + Oxygen <=> Pyridoxal + Hydrogen peroxide (R01711, EC 1.4.3.5). Catalysed by pyridoxamine 5'-phosphate oxidase: 101207384; pyridoxal 5'-phosphate synthase / NAD(P)H-hydrate epimerase: 101207469.
* L-Homoserine <=> O-Phospho-L-homoserine. ATP + L-Homoserine <=> ADP + O-Phospho-L-homoserine (R01771, EC 2.7.1.39). Catalysed by homoserine kinase: 101222129.
* O-Phospho-L-homoserine <=> L-Threonine. O-Phospho-L-homoserine + H2O <=> L-Threonine + Orthophosphate (R01466, EC 4.2.3.1). Catalysed by threonine synthase: 101204787, 101208070.
* L-Threonine <=> Glycine. L-Threonine <=> Glycine + Acetaldehyde (R00751, EC 4.1.2.48). Catalysed by threonine aldolase: 101205504, 101205859, 101207481, 116406341, 116406343.
* L-Homoserine <=> L-Aspartate 4-semialdehyde. L-Homoserine + NAD+ <=> L-Aspartate 4-semialdehyde + NADH + H+ (R01773, EC 1.1.1.3). Catalysed by bifunctional aspartokinase / homoserine dehydrogenase 1: 101202843.
* L-Homoserine <=> L-Aspartate 4-semialdehyde. L-Homoserine + NADP+ <=> L-Aspartate 4-semialdehyde + NADPH + H+ (R01775, EC 1.1.1.3). Catalysed by bifunctional aspartokinase / homoserine dehydrogenase 1: 101202843.
* Pectin <=> Pectate. Pectin + n H2O <=> n Methanol + Pectate (R02362, EC 3.1.1.11). Catalysed by pectinesterase: 101202977, 101205095, 101205321, 101205339, 101205557, 101205575, 101205808, 101205879, 101206112, 101207185, 101207393, 101207996, 101209316, 101209325, 101211449, 101212388, 101212686, 101212951, 101213944, 101214012, 101215800, 101215864, 101215894, 101216005, 101216377, 101216984, 101217414, 101217552, 101217635, 101219120, 101220071, 101220540, 101220821, 101221055, 101221923, 101221958, 101222494, 105435364, 105435686, 116402691, 116403820, 116405901.
* Pectate <=> Digalacturonate. Pectate + H2O <=> Digalacturonate + Pectate (R02360, EC 3.2.1.15). Catalysed by polygalacturonase: 101204055, 101206646, 101207212, 101207566, 101210846, 101210933, 101211411, 101211713, 101211922, 101216650, 101217206, 101219551, 101219793, 101220707, 105435117, 105435712, 116401720, 116405573.
* Digalacturonate <=> D-Galacturonate. Digalacturonate + H2O <=> 2 D-Galacturonate (R07413, EC 3.2.1.67). Catalysed by galacturan 1,4-alpha-galacturonidase: 101203348, 101204079, 101204320, 101204566, 101204752, 101209047, 101209456, 101209701, 101211984, 101212122, 101212853, 101212922, 101213162, 101214980, 101220827, 101221676, 101221903, 101222048, 101222183, 101223000, 105434482, 105434511, 105435680, 105435681, 105435717, 105436276, 105436296, 116404033, 116404474, 116404475, 116404476, 116404477, 116404528, 116405165, 116405166, 116405167, 116405168, 116405260, 116405261, 116405262, 116405266, 116405314.
* Pectate <=> 4-(4-Deoxy-alpha-D-gluc-4-enuronosyl)-D-galacturonate. Pectate <=> 4-(4-Deoxy-alpha-D-gluc-4-enuronosyl)-D-galacturonate + Pectate (R02361, EC 4.2.2.2). Catalysed by pectate lyase: 101202789, 101203012, 101205739, 101206497, 101207204, 101207535, 101208076, 101209736, 101210816, 101211379, 101217103, 101217580, 101217834, 101217922, 101218188, 101218812, 101219724.
* (S)-Lactate <=> Pyruvate. (S)-Lactate + NAD+ <=> Pyruvate + NADH + H+ (R00703, EC 1.1.1.27). Catalysed by L-lactate dehydrogenase: 101206249, 101217863.
* 6-Hydroxyhexanoic acid <=> Adipate semialdehyde. 6-Hydroxyhexanoic acid + NADP+ <=> Adipate semialdehyde + NADPH + H+ (R05231, EC 1.1.1.2). Catalysed by alcohol dehydrogenase (NADP+): 101203731, 101204929, 101209692, 101209936, 101210186, 101210436, 105434862.
* LL-2,6-Diaminoheptanedioate <=> meso-2,6-Diaminoheptanedioate (R02735, EC 5.1.1.7). Catalysed by diaminopimelate epimerase: 101218612.
* meso-2,6-Diaminoheptanedioate <=> L-Lysine. meso-2,6-Diaminoheptanedioate <=> L-Lysine + CO2 (R00451, EC 4.1.1.20). Catalysed by diaminopimelate decarboxylase: 101208417.
* 3-Hydroxy-3-(4-methylpent-3-en-1-yl)glutaryl-CoA <=> 7-Methyl-3-oxo-6-octenoyl-CoA. 3-Hydroxy-3-(4-methylpent-3-en-1-yl)glutaryl-CoA <=> 7-Methyl-3-oxo-6-octenoyl-CoA + Acetate (R08090, EC 4.1.3.4). Catalysed by hydroxymethylglutaryl-CoA lyase: 101203798, 101207316.
* (2E)-5-Methylhexa-2,4-dienoyl-CoA <=> 3-Hydroxy-5-methylhex-4-enoyl-CoA. (2E)-5-Methylhexa-2,4-dienoyl-CoA + H2O <=> 3-Hydroxy-5-methylhex-4-enoyl-CoA (R08093, EC 4.2.1.17). Catalysed by enoyl-CoA hydratase: 101221248.
* O-Phospho-L-serine <=> 3-Phosphonooxypyruvate. O-Phospho-L-serine + 2-Oxoglutarate <=> 3-Phosphonooxypyruvate + L-Glutamate (R04173, EC 2.6.1.52). Catalysed by phosphoserine aminotransferase: 101202934.
* 2,3,4,5-Tetrahydrodipicolinate <=> (2S,4S)-4-Hydroxy-2,3,4,5-tetrahydrodipicolinate. 2,3,4,5-Tetrahydrodipicolinate + NAD+ + H2O <=> (2S,4S)-4-Hydroxy-2,3,4,5-tetrahydrodipicolinate + NADH + H+ (R04198, EC 1.17.1.8). Catalysed by 4-hydroxy-tetrahydrodipicolinate reductase: 101222467.
* 2,3,4,5-Tetrahydrodipicolinate <=> (2S,4S)-4-Hydroxy-2,3,4,5-tetrahydrodipicolinate. 2,3,4,5-Tetrahydrodipicolinate + NADP+ + H2O <=> (2S,4S)-4-Hydroxy-2,3,4,5-tetrahydrodipicolinate + NADPH + H+ (R04199, EC 1.17.1.8). Catalysed by 4-hydroxy-tetrahydrodipicolinate reductase: 101222467.
* Chloroacetaldehyde <=> Chloroacetic acid. Chloroacetaldehyde + NAD+ + H2O <=> Chloroacetic acid + NADH + H+ (R05286, EC 1.2.1.3). Catalysed by aldehyde dehydrogenase (NAD+): 101202756, 101205263, 101209430, 101209796, 101219329, 101219569, 101221321.
* trans-3-Chloro-2-propene-1-ol <=> trans-3-Chloroallyl aldehyde. trans-3-Chloro-2-propene-1-ol + NAD+ <=> trans-3-Chloroallyl aldehyde + NADH + H+ (R05233, EC 1.1.1.1). Catalysed by S-(hydroxymethyl)glutathione dehydrogenase / alcohol dehydrogenase: 101206456, 101208145, 101209737, 101211996, 101212881.
* trans-3-Chloroallyl aldehyde <=> trans-3-Chloroacrylic acid. trans-3-Chloroallyl aldehyde + H2O <=> trans-3-Chloroacrylic acid + 2 H+ (R05237, EC 1.2.1.3). Catalysed by aldehyde dehydrogenase (NAD+): 101202756, 101205263, 101209430, 101209796, 101219329, 101219569, 101221321.
* cis-3-Chloro-2-propene-1-ol <=> cis-3-Chloroallyl aldehyde. cis-3-Chloro-2-propene-1-ol + NAD+ <=> cis-3-Chloroallyl aldehyde + NADH + H+ (R05234, EC 1.1.1.1). Catalysed by S-(hydroxymethyl)glutathione dehydrogenase / alcohol dehydrogenase: 101206456, 101208145, 101209737, 101211996, 101212881.
* cis-3-Chloroallyl aldehyde <=> cis-3-Chloroacrylic acid. cis-3-Chloroallyl aldehyde + H2O <=> cis-3-Chloroacrylic acid + 2 H+ (R05238, EC 1.2.1.3). Catalysed by aldehyde dehydrogenase (NAD+): 101202756, 101205263, 101209430, 101209796, 101219329, 101219569, 101221321.
* 1-Hydroxymethylnaphthalene <=> 1-Naphthaldehyde. 1-Hydroxymethylnaphthalene + NAD+ <=> 1-Naphthaldehyde + NADH + H+ (R06917, EC 1.1.1.1). Catalysed by S-(hydroxymethyl)glutathione dehydrogenase / alcohol dehydrogenase: 101206456, 101208145, 101209737, 101211996, 101212881.
* (2-Naphthyl)methanol <=> 2-Naphthaldehyde. (2-Naphthyl)methanol + NAD+ <=> 2-Naphthaldehyde + NADH + H+ (R06927, EC 1.1.1.1). Catalysed by S-(hydroxymethyl)glutathione dehydrogenase / alcohol dehydrogenase: 101206456, 101208145, 101209737, 101211996, 101212881.
* 2-Phenylacetamide <=> Phenylacetic acid. 2-Phenylacetamide + H2O <=> Phenylacetic acid + Ammonia (R02540, EC 3.5.1.4). Catalysed by amidase: 101204792, 101205119, 101205749, 101209171, 101209418, 101214819, 101215057.
* Benzamide <=> Benzoate. Benzamide + H2O <=> Benzoate + Ammonia (R05590, EC 3.5.1.4). Catalysed by amidase: 101204792, 101205119, 101205749, 101209171, 101209418, 101214819, 101215057.
* (R)-Lactate <=> Methylglyoxal. (R)-Lactate <=> Methylglyoxal + H2O (R09796, EC 4.2.1.130). Catalysed by D-lactate dehydratase: 101208672.

## Other genes on the map
* 101206426: isoprenylcysteine alpha-carbonyl methylesterase ICME isoform X1 [K15889; EC 3.1.1.-]
* 101206540: isoprenylcysteine alpha-carbonyl methylesterase ICME isoform X3 [K15889; EC 3.1.1.-]
* 101213470: isoprenylcysteine alpha-carbonyl methylesterase ICME isoform X1 [K15889; EC 3.1.1.-]

## Modules complete in this genome
* Pentose phosphate pathway (Pentose phosphate cycle) (M00004)
* Pentose phosphate pathway, oxidative phase, glucose-6P => ribulose-5P (M00006)
* Pentose phosphate pathway, non-oxidative phase, fructose-6P => ribose-5P (M00007)
* C4-dicarboxylic acid cycle, phosphoenolpyruvate carboxykinase type (M00170)
* C4-dicarboxylic acid cycle, NAD - malic enzyme type (M00171)
* C4-dicarboxylic acid cycle, NADP - malic enzyme type (M00172)
* Assimilatory nitrate reduction, nitrate => ammonia (M00531)
* CAM (Crassulacean acid metabolism), dark (M00168)
* Reductive pentose phosphate cycle (Calvin cycle) (M00165)
* CAM (Crassulacean acid metabolism), light (M00169)
